MEint2729Balanced (celawson87/reverseEcology): ABC transporter branched-chain amino acid (TC 3.A.1.4.1)
Organism: an organism or community that the file does not name
3 reactions and 5 genes.

1. L-Valine-ABC transport, EC 3.6.3.22
   H2O [cytoplasm] + ATP [cytoplasm] + L-Valine [extracellular] => H+ [cytoplasm] + Phosphate [cytoplasm] + ADP [cytoplasm] + L-Valine [cytoplasm]
   Genes: kb|g.236111.CDS.640 or kb|g.236111.CDS.642 or kb|g.236111.CDS.644 or kb|g.236111.CDS.641 or kb|g.236111.CDS.643

2. L-Isoleucine-ABC transport, EC 3.6.3.22
   H2O [cytoplasm] + ATP [cytoplasm] + L-Isoleucine [extracellular] => H+ [cytoplasm] + Phosphate [cytoplasm] + ADP [cytoplasm] + L-Isoleucine [cytoplasm]
   Genes: kb|g.236111.CDS.640 or kb|g.236111.CDS.642 or kb|g.236111.CDS.644 or kb|g.236111.CDS.643 or kb|g.236111.CDS.641

3. L-Leucine-ABC transport, EC 3.6.3.22
   H2O [cytoplasm] + ATP [cytoplasm] + L-Leucine [extracellular] => H+ [cytoplasm] + Phosphate [cytoplasm] + ADP [cytoplasm] + L-Leucine [cytoplasm]
   Genes: kb|g.236111.CDS.640 or kb|g.236111.CDS.642 or kb|g.236111.CDS.644 or kb|g.236111.CDS.643 or kb|g.236111.CDS.641